Lactobacillus plantarum strain RI-405 (Tjmoutinho/Lactobacillus): Fatty acid biosynthesis
Organism: Lactiplantibacillus plantarum
18 reactions and 5 genes.
The model file names no subsystems; reactions are grouped by the subsystem or pathway that their identifiers have in BiGG, VMH, KEGG or MetaCyc, so a group may be only a fragment of its pathway.

- NADH + 2 H+ + (2E)-Dodecenoyl-[acp] → NAD + Dodecanoyl-ACP in the cytosol. Dodecanoyl-[acyl-carrier protein]:malonyl-CoA C-acyltransferase(decarboxylating, oxoacyl- and enoyl-reducing) (EC 1.3.1.9, 2.3.1.86), encoded by 1590_._363_._peg_._2286.
- Dodecanoyl-ACP + Malonyl-acyl-carrierprotein- → CO2 + 3-oxotetradecanoyl-acp + ACP in the cytosol. dodecanoyl-[acyl-carrier-protein]:malonyl-[acyl-carrier-protein] C-acyltransferase (decarboxylating) (EC 2.3.1.179, 2.3.1.180, 2.3.1.41), encoded by (1590_._363_._peg_._1240 or 1590_._363_._peg_._2276) and 1590_._363_._peg_._2280.
- CoA + H+ + hexadecanoyl-acp ⇌ Palmitoyl-CoA + ACP in the cytosol. [Acyl-carrier-protein] acetyltransferase, encoded by 1590_._363_._peg_._2278.
- H+ + Malonyl-CoA + ACP ⇌ CoA + Malonyl-acyl-carrierprotein- in the cytosol. Malonyl-CoA:[acyl-carrier-protein] S-malonyltransferase (EC 2.3.1.39, 2.3.1.85, 2.3.1.86), encoded by 1590_._363_._peg_._2278.
- Butyryl-ACP + Malonyl-acyl-carrierprotein- → CO2 + 3-Oxohexanoyl-[acp] + ACP in the cytosol. butyryl-[acyl-carrier protein]:malonyl-[acyl-carrier-protein] C-acyltransferase (decarboxylating) (EC 2.3.1.179, 2.3.1.180, 2.3.1.41), encoded by (1590_._363_._peg_._1240 or 1590_._363_._peg_._2276) and 1590_._363_._peg_._2280.
- Acetyl-CoA + ACP ⇌ CoA + Acetyl-ACP in the cytosol. acetyl-CoA:[acyl-carrier-protein] S-acetyltransferase (EC 2.3.1.179, 2.3.1.180, 2.3.1.38), encoded by (1590_._363_._peg_._1240 or 1590_._363_._peg_._2276) and 1590_._363_._peg_._2280.
- Malonyl-acyl-carrierprotein- + Acetyl-ACP → CO2 + Acetoacetyl-ACP + ACP in the cytosol. Acyl-[acyl-carrier-protein]:malonyl-[acyl-carrier-protein] C-acyltransferase (decarboxylating) (EC 2.3.1.179, 2.3.1.180, 2.3.1.41), encoded by (1590_._363_._peg_._1240 or 1590_._363_._peg_._2276) and 1590_._363_._peg_._2280.
- H+ + Hexanoyl-ACP + Malonyl-acyl-carrierprotein- → CO2 + 3-oxooctanoyl-acp + ACP in the cytosol. hexanoyl-[acyl-carrier protein]:malonyl-[acyl-carrier-protein] C-acyltransferase (decarboxylating) (EC 2.3.1.179, 2.3.1.180, 2.3.1.41), encoded by (1590_._363_._peg_._1240 or 1590_._363_._peg_._2276) and 1590_._363_._peg_._2280.
- Decanoyl-ACP + Malonyl-acyl-carrierprotein- → CO2 + 3-oxododecanoyl-acp + ACP in the cytosol. Decanoyl-[acyl-carrier protein]:malonyl-[acyl-carrier-protein] C-acyltransferase (decarboxylating) (EC 2.3.1.179, 2.3.1.180, 2.3.1.41), encoded by (1590_._363_._peg_._1240 or 1590_._363_._peg_._2276) and 1590_._363_._peg_._2280.
- Myristoyl-ACP + Malonyl-acyl-carrierprotein- → CO2 + 3-oxohexadecanoyl-acp + ACP in the cytosol. Tetradecanoyl-[acyl-carrier protein]:malonyl-[acyl-carrier-protein] C-acyltransferase (decarboxylating) (EC 2.3.1.179, 2.3.1.180, 2.3.1.41), encoded by (1590_._363_._peg_._1240 or 1590_._363_._peg_._2276) and 1590_._363_._peg_._2280.
- Octanoyl-ACP + Malonyl-acyl-carrierprotein- → CO2 + 3-oxodecanoyl-acp + ACP in the cytosol. Octanoyl-[acyl-carrier protein]:malonyl-[acyl-carrier-protein] C-acyltransferase (decarboxylating) (EC 2.3.1.179, 2.3.1.180, 2.3.1.41), encoded by (1590_._363_._peg_._1240 or 1590_._363_._peg_._2276) and 1590_._363_._peg_._2280.
- NADH + 2 H+ + (2E)-Decenoyl-[acp] → NAD + Decanoyl-ACP in the cytosol. Decanoyl-[acyl-carrier protein]:malonyl-CoA C-acyltransferase(decarboxylating, oxoacyl- and enoyl-reducing) (EC 1.3.1.9, 2.3.1.86), encoded by 1590_._363_._peg_._2286.
- NADH + 2 H+ + But-2-enoyl-[acyl-carrier protein] → NAD + Butyryl-ACP in the cytosol. Butyryl-[acyl-carrier protein]:malonyl-CoA C-acyltransferase(decarboxylating, oxoacyl- and enoyl-reducing) (EC 1.3.1.9, 2.3.1.86), encoded by 1590_._363_._peg_._2286.
- NADH + H+ + (2E)-Octadecenoyl-[acp] ⇌ NAD + Stearoyl-[acyl-carrier protein] in the cytosol. rxn07579 (EC 1.3.1.-, 1.3.1.9), encoded by 1590_._363_._peg_._2286.
- NADH + H+ + (2E)-Octenoyl-[acp] → NAD + Octanoyl-ACP in the cytosol. Octanoyl-[acyl-carrier protein]:malonyl-CoA C-acyltransferase(decarboxylating, oxoacyl- and enoyl-reducing) (EC 1.3.1.9, 2.3.1.86), encoded by 1590_._363_._peg_._2286.
- NADH + H+ + (2E)-Hexadecenoyl-[acp] → NAD + hexadecanoyl-acp in the cytosol. Hexadecanoyl-[acyl-carrier protein]:malonyl-CoA C-acyltransferase(decarboxylating, oxoacyl- and enoyl-reducing) (EC 1.3.1.9, 2.3.1.86), encoded by 1590_._363_._peg_._2286.
- NADH + 2 H+ + (2E)-Tetradecenoyl-[acp] → NAD + Myristoyl-ACP in the cytosol. Tetradecanoyl-[acyl-carrier protein]:malonyl-CoA C-acyltransferase(decarboxylating, oxoacyl- and enoyl-reducing) (EC 1.3.1.9, 2.3.1.86), encoded by 1590_._363_._peg_._2286.
- NADH + H+ + (2E)-Hexenoyl-[acp] → NAD + Hexanoyl-ACP in the cytosol. Hexanoyl-[acyl-carrier protein]:malonyl-CoA C-acyltransferase(decarboxylating, oxoacyl- and enoyl-reducing) (EC 1.3.1.9, 2.3.1.86), encoded by 1590_._363_._peg_._2286.